Reactions with no subsystem in Saccharomyces cerevisiae S288C (part 114 of 128)
Subsystem of modelSCE_Glucoseoxidase (edkerk/pcSecYeastSpecies), a genome-scale metabolic model of Saccharomyces cerevisiae S288C. It holds 21269 reactions and 874 genes.

- 1434 H2O + 717 ATP + 717 GTP + 20 Ala-tRNA(Ala) + 18 Arg-tRNA(Arg) + 12 Asn-tRNA(Asn) + 18 Asp-tRNA(Asp) + 12 Cys-tRNA(Cys) + 13 Gln-tRNA(Gln) + 16 Glu-tRNA(Glu) + 12 Gly-tRNA(Gly) + 11 His-tRNA(His) + 31 Ile-tRNA(Ile) + 37 Leu-tRNA(Leu) + 13 Lys-tRNA(Lys) + 11 Met-tRNA(Met) + 33 Phe-tRNA(Phe) + 10 Pro-tRNA(Pro) + 20 Ser-tRNA(Ser) + 20 Thr-tRNA(Thr) + 11 Trp-tRNA(Trp) + 22 Tyr-tRNA(Tyr) + 18 Val-tRNA(Val) → 1434 H+ + 1434 phosphate + 717 ADP + 717 GDP + 20 tRNA(Ala) + 18 tRNA(Arg) + 12 tRNA(Asn) + 18 tRNA(Asp) + 12 tRNA(Cys) + 13 tRNA(Gln) + 16 tRNA(Glu) + 12 tRNA(Gly) + 11 tRNA(His) + 31 tRNA(Ile) + 37 tRNA(Leu) + 13 tRNA(Lys) + 11 tRNA(Met) + 33 tRNA(Phe) + 10 tRNA(Pro) + 20 tRNA(Ser) + 20 tRNA(Thr) + 11 tRNA(Trp) + 22 tRNA(Tyr) + 18 tRNA(Val) + YCR044C_peptide in the cytoplasm. r_YCR044C_peptide_translation, no gene assigned.
- 4266 H2O + 2133 ATP + 2133 GTP + 68 Ala-tRNA(Ala) + 25 Arg-tRNA(Arg) + 65 Asn-tRNA(Asn) + 56 Asp-tRNA(Asp) + 2 Cys-tRNA(Cys) + 21 Gln-tRNA(Gln) + 71 Glu-tRNA(Glu) + 36 Gly-tRNA(Gly) + 17 His-tRNA(His) + 76 Ile-tRNA(Ile) + 77 Leu-tRNA(Leu) + 45 Lys-tRNA(Lys) + 17 Met-tRNA(Met) + 44 Phe-tRNA(Phe) + 49 Pro-tRNA(Pro) + 195 Ser-tRNA(Ser) + 102 Thr-tRNA(Thr) + 2 Trp-tRNA(Trp) + 19 Tyr-tRNA(Tyr) + 79 Val-tRNA(Val) → 4266 H+ + 4266 phosphate + 2133 ADP + 2133 GDP + 68 tRNA(Ala) + 25 tRNA(Arg) + 65 tRNA(Asn) + 56 tRNA(Asp) + 2 tRNA(Cys) + 21 tRNA(Gln) + 71 tRNA(Glu) + 36 tRNA(Gly) + 17 tRNA(His) + 76 tRNA(Ile) + 77 tRNA(Leu) + 45 tRNA(Lys) + 17 tRNA(Met) + 44 tRNA(Phe) + 49 tRNA(Pro) + 195 tRNA(Ser) + 102 tRNA(Thr) + 2 tRNA(Trp) + 19 tRNA(Tyr) + 79 tRNA(Val) + YCR067C_peptide in the cytoplasm. r_YCR067C_peptide_translation, no gene assigned.
- 7166 H2O + 3583 ATP + 3583 GTP + 85 Ala-tRNA(Ala) + 60 Arg-tRNA(Arg) + 114 Asn-tRNA(Asn) + 112 Asp-tRNA(Asp) + 9 Cys-tRNA(Cys) + 89 Gln-tRNA(Gln) + 256 Glu-tRNA(Glu) + 36 Gly-tRNA(Gly) + 22 His-tRNA(His) + 116 Ile-tRNA(Ile) + 216 Leu-tRNA(Leu) + 204 Lys-tRNA(Lys) + 27 Met-tRNA(Met) + 50 Phe-tRNA(Phe) + 28 Pro-tRNA(Pro) + 158 Ser-tRNA(Ser) + 100 Thr-tRNA(Thr) + 7 Trp-tRNA(Trp) + 34 Tyr-tRNA(Tyr) + 68 Val-tRNA(Val) → 7166 H+ + 7166 phosphate + 3583 ADP + 3583 GDP + 85 tRNA(Ala) + 60 tRNA(Arg) + 114 tRNA(Asn) + 112 tRNA(Asp) + 9 tRNA(Cys) + 89 tRNA(Gln) + 256 tRNA(Glu) + 36 tRNA(Gly) + 22 tRNA(His) + 116 tRNA(Ile) + 216 tRNA(Leu) + 204 tRNA(Lys) + 27 tRNA(Met) + 50 tRNA(Phe) + 28 tRNA(Pro) + 158 tRNA(Ser) + 100 tRNA(Thr) + 7 tRNA(Trp) + 34 tRNA(Tyr) + 68 tRNA(Val) + YDL058W_peptide in the cytoplasm. r_YDL058W_peptide_translation, no gene assigned.
- 590 H2O + 295 ATP + 295 GTP + 7 Ala-tRNA(Ala) + 5 Arg-tRNA(Arg) + 8 Asn-tRNA(Asn) + 7 Asp-tRNA(Asp) + 2 Cys-tRNA(Cys) + 4 Gln-tRNA(Gln) + 9 Glu-tRNA(Glu) + 8 Gly-tRNA(Gly) + 4 His-tRNA(His) + 6 Ile-tRNA(Ile) + 9 Leu-tRNA(Leu) + 23 Lys-tRNA(Lys) + 4 Met-tRNA(Met) + 6 Phe-tRNA(Phe) + 5 Pro-tRNA(Pro) + 17 Ser-tRNA(Ser) + 9 Thr-tRNA(Thr) + Trp-tRNA(Trp) + 4 Tyr-tRNA(Tyr) + 9 Val-tRNA(Val) → 590 H+ + 590 phosphate + 295 ADP + 295 GDP + 7 tRNA(Ala) + 5 tRNA(Arg) + 8 tRNA(Asn) + 7 tRNA(Asp) + 2 tRNA(Cys) + 4 tRNA(Gln) + 9 tRNA(Glu) + 8 tRNA(Gly) + 4 tRNA(His) + 6 tRNA(Ile) + 9 tRNA(Leu) + 23 tRNA(Lys) + 4 tRNA(Met) + 6 tRNA(Phe) + 5 tRNA(Pro) + 17 tRNA(Ser) + 9 tRNA(Thr) + tRNA(Trp) + 4 tRNA(Tyr) + 9 tRNA(Val) + YDL092W_peptide in the cytoplasm. r_YDL092W_peptide_translation, no gene assigned.
- 1370 H2O + 685 ATP + 685 GTP + 20 Ala-tRNA(Ala) + 9 Arg-tRNA(Arg) + 33 Asn-tRNA(Asn) + 25 Asp-tRNA(Asp) + 22 Gln-tRNA(Gln) + 51 Glu-tRNA(Glu) + 15 Gly-tRNA(Gly) + His-tRNA(His) + 14 Ile-tRNA(Ile) + 19 Leu-tRNA(Leu) + 37 Lys-tRNA(Lys) + 8 Met-tRNA(Met) + 6 Phe-tRNA(Phe) + 8 Pro-tRNA(Pro) + 25 Ser-tRNA(Ser) + 30 Thr-tRNA(Thr) + 3 Trp-tRNA(Trp) + 16 Val-tRNA(Val) → 1370 H+ + 1370 phosphate + 685 ADP + 685 GDP + 20 tRNA(Ala) + 9 tRNA(Arg) + 33 tRNA(Asn) + 25 tRNA(Asp) + 22 tRNA(Gln) + 51 tRNA(Glu) + 15 tRNA(Gly) + tRNA(His) + 14 tRNA(Ile) + 19 tRNA(Leu) + 37 tRNA(Lys) + 8 tRNA(Met) + 6 tRNA(Phe) + 8 tRNA(Pro) + 25 tRNA(Ser) + 30 tRNA(Thr) + 3 tRNA(Trp) + 16 tRNA(Val) + YDL099W_peptide in the cytoplasm. r_YDL099W_peptide_translation, no gene assigned.
- 3346 H2O + 1673 ATP + 1673 GTP + 81 Ala-tRNA(Ala) + 51 Arg-tRNA(Arg) + 42 Asn-tRNA(Asn) + 69 Asp-tRNA(Asp) + 4 Cys-tRNA(Cys) + 20 Gln-tRNA(Gln) + 73 Glu-tRNA(Glu) + 59 Gly-tRNA(Gly) + 11 His-tRNA(His) + 51 Ile-tRNA(Ile) + 69 Leu-tRNA(Leu) + 49 Lys-tRNA(Lys) + 24 Met-tRNA(Met) + 28 Phe-tRNA(Phe) + 41 Pro-tRNA(Pro) + 40 Ser-tRNA(Ser) + 39 Thr-tRNA(Thr) + 3 Trp-tRNA(Trp) + 18 Tyr-tRNA(Tyr) + 64 Val-tRNA(Val) → 3346 H+ + 3346 phosphate + 1673 ADP + 1673 GDP + 81 tRNA(Ala) + 51 tRNA(Arg) + 42 tRNA(Asn) + 69 tRNA(Asp) + 4 tRNA(Cys) + 20 tRNA(Gln) + 73 tRNA(Glu) + 59 tRNA(Gly) + 11 tRNA(His) + 51 tRNA(Ile) + 69 tRNA(Leu) + 49 tRNA(Lys) + 24 tRNA(Met) + 28 tRNA(Phe) + 41 tRNA(Pro) + 40 tRNA(Ser) + 39 tRNA(Thr) + 3 tRNA(Trp) + 18 tRNA(Tyr) + 64 tRNA(Val) + YDL126C_peptide in the cytoplasm. r_YDL126C_peptide_translation, no gene assigned.
- 4810 H2O + 2405 ATP + 2405 GTP + 91 Ala-tRNA(Ala) + 55 Arg-tRNA(Arg) + 55 Asn-tRNA(Asn) + 75 Asp-tRNA(Asp) + 11 Cys-tRNA(Cys) + 52 Gln-tRNA(Gln) + 86 Glu-tRNA(Glu) + 62 Gly-tRNA(Gly) + 30 His-tRNA(His) + 82 Ile-tRNA(Ile) + 112 Leu-tRNA(Leu) + 79 Lys-tRNA(Lys) + 20 Met-tRNA(Met) + 52 Phe-tRNA(Phe) + 51 Pro-tRNA(Pro) + 81 Ser-tRNA(Ser) + 67 Thr-tRNA(Thr) + 19 Trp-tRNA(Trp) + 38 Tyr-tRNA(Tyr) + 84 Val-tRNA(Val) → 4810 H+ + 4810 phosphate + 2405 ADP + 2405 GDP + 91 tRNA(Ala) + 55 tRNA(Arg) + 55 tRNA(Asn) + 75 tRNA(Asp) + 11 tRNA(Cys) + 52 tRNA(Gln) + 86 tRNA(Glu) + 62 tRNA(Gly) + 30 tRNA(His) + 82 tRNA(Ile) + 112 tRNA(Leu) + 79 tRNA(Lys) + 20 tRNA(Met) + 52 tRNA(Phe) + 51 tRNA(Pro) + 81 tRNA(Ser) + 67 tRNA(Thr) + 19 tRNA(Trp) + 38 tRNA(Tyr) + 84 tRNA(Val) + YDL145C_peptide in the cytoplasm. r_YDL145C_peptide_translation, no gene assigned.
- 730 H2O + 365 ATP + 365 GTP + 11 Ala-tRNA(Ala) + 12 Arg-tRNA(Arg) + 12 Asn-tRNA(Asn) + 7 Asp-tRNA(Asp) + Cys-tRNA(Cys) + 5 Gln-tRNA(Gln) + 14 Glu-tRNA(Glu) + 15 Gly-tRNA(Gly) + 2 His-tRNA(His) + 11 Ile-tRNA(Ile) + 19 Leu-tRNA(Leu) + 9 Lys-tRNA(Lys) + 7 Met-tRNA(Met) + 8 Phe-tRNA(Phe) + 3 Pro-tRNA(Pro) + 12 Ser-tRNA(Ser) + 12 Thr-tRNA(Thr) + 5 Trp-tRNA(Trp) + 5 Tyr-tRNA(Tyr) + 12 Val-tRNA(Val) → 730 H+ + 730 phosphate + 365 ADP + 365 GDP + 11 tRNA(Ala) + 12 tRNA(Arg) + 12 tRNA(Asn) + 7 tRNA(Asp) + tRNA(Cys) + 5 tRNA(Gln) + 14 tRNA(Glu) + 15 tRNA(Gly) + 2 tRNA(His) + 11 tRNA(Ile) + 19 tRNA(Leu) + 9 tRNA(Lys) + 7 tRNA(Met) + 8 tRNA(Phe) + 3 tRNA(Pro) + 12 tRNA(Ser) + 12 tRNA(Thr) + 5 tRNA(Trp) + 5 tRNA(Tyr) + 12 tRNA(Val) + YDL192W_peptide in the cytoplasm. r_YDL192W_peptide_translation, no gene assigned.
- 5098 H2O + 2549 ATP + 2549 GTP + 107 Ala-tRNA(Ala) + 27 Arg-tRNA(Arg) + 100 Asn-tRNA(Asn) + 59 Asp-tRNA(Asp) + 7 Cys-tRNA(Cys) + 57 Gln-tRNA(Gln) + 75 Glu-tRNA(Glu) + 53 Gly-tRNA(Gly) + 22 His-tRNA(His) + 60 Ile-tRNA(Ile) + 110 Leu-tRNA(Leu) + 82 Lys-tRNA(Lys) + 21 Met-tRNA(Met) + 43 Phe-tRNA(Phe) + 111 Pro-tRNA(Pro) + 141 Ser-tRNA(Ser) + 94 Thr-tRNA(Thr) + 19 Trp-tRNA(Trp) + 25 Tyr-tRNA(Tyr) + 61 Val-tRNA(Val) → 5098 H+ + 5098 phosphate + 2549 ADP + 2549 GDP + 107 tRNA(Ala) + 27 tRNA(Arg) + 100 tRNA(Asn) + 59 tRNA(Asp) + 7 tRNA(Cys) + 57 tRNA(Gln) + 75 tRNA(Glu) + 53 tRNA(Gly) + 22 tRNA(His) + 60 tRNA(Ile) + 110 tRNA(Leu) + 82 tRNA(Lys) + 21 tRNA(Met) + 43 tRNA(Phe) + 111 tRNA(Pro) + 141 tRNA(Ser) + 94 tRNA(Thr) + 19 tRNA(Trp) + 25 tRNA(Tyr) + 61 tRNA(Val) + YDL195W_peptide in the cytoplasm. r_YDL195W_peptide_translation, no gene assigned.
- 2458 H2O + 1229 ATP + 1229 GTP + 62 Ala-tRNA(Ala) + 29 Arg-tRNA(Arg) + 22 Asn-tRNA(Asn) + 38 Asp-tRNA(Asp) + 3 Cys-tRNA(Cys) + 24 Gln-tRNA(Gln) + 50 Glu-tRNA(Glu) + 42 Gly-tRNA(Gly) + 5 His-tRNA(His) + 35 Ile-tRNA(Ile) + 51 Leu-tRNA(Leu) + 47 Lys-tRNA(Lys) + 11 Met-tRNA(Met) + 26 Phe-tRNA(Phe) + 20 Pro-tRNA(Pro) + 43 Ser-tRNA(Ser) + 45 Thr-tRNA(Thr) + Trp-tRNA(Trp) + 9 Tyr-tRNA(Tyr) + 51 Val-tRNA(Val) → 2458 H+ + 2458 phosphate + 1229 ADP + 1229 GDP + 62 tRNA(Ala) + 29 tRNA(Arg) + 22 tRNA(Asn) + 38 tRNA(Asp) + 3 tRNA(Cys) + 24 tRNA(Gln) + 50 tRNA(Glu) + 42 tRNA(Gly) + 5 tRNA(His) + 35 tRNA(Ile) + 51 tRNA(Leu) + 47 tRNA(Lys) + 11 tRNA(Met) + 26 tRNA(Phe) + 20 tRNA(Pro) + 43 tRNA(Ser) + 45 tRNA(Thr) + tRNA(Trp) + 9 tRNA(Tyr) + 51 tRNA(Val) + YDL229W_peptide in the cytoplasm. r_YDL229W_peptide_translation, no gene assigned.
- 150 H2O + 75 ATP + 75 GTP + 2 Ala-tRNA(Ala) + 2 Asn-tRNA(Asn) + 2 Asp-tRNA(Asp) + Gln-tRNA(Gln) + Glu-tRNA(Glu) + Gly-tRNA(Gly) + His-tRNA(His) + 5 Ile-tRNA(Ile) + 3 Leu-tRNA(Leu) + Lys-tRNA(Lys) + 5 Met-tRNA(Met) + Phe-tRNA(Phe) + Pro-tRNA(Pro) + 4 Ser-tRNA(Ser) + 3 Thr-tRNA(Thr) + Tyr-tRNA(Tyr) + 3 Val-tRNA(Val) → 150 H+ + 150 phosphate + 75 ADP + 75 GDP + 2 tRNA(Ala) + 2 tRNA(Asn) + 2 tRNA(Asp) + tRNA(Gln) + tRNA(Glu) + tRNA(Gly) + tRNA(His) + 5 tRNA(Ile) + 3 tRNA(Leu) + tRNA(Lys) + 5 tRNA(Met) + tRNA(Phe) + tRNA(Pro) + 4 tRNA(Ser) + 3 tRNA(Thr) + tRNA(Tyr) + 3 tRNA(Val) + YDL232W_peptide in the cytoplasm. r_YDL232W_peptide_translation, no gene assigned.
- 2174 H2O + 1087 ATP + 1087 GTP + 26 Ala-tRNA(Ala) + 19 Arg-tRNA(Arg) + 46 Asn-tRNA(Asn) + 37 Asp-tRNA(Asp) + 9 Cys-tRNA(Cys) + 20 Gln-tRNA(Gln) + 50 Glu-tRNA(Glu) + 30 Gly-tRNA(Gly) + 8 His-tRNA(His) + 47 Ile-tRNA(Ile) + 48 Leu-tRNA(Leu) + 27 Lys-tRNA(Lys) + 14 Met-tRNA(Met) + 21 Phe-tRNA(Phe) + 15 Pro-tRNA(Pro) + 42 Ser-tRNA(Ser) + 31 Thr-tRNA(Thr) + 5 Trp-tRNA(Trp) + 19 Tyr-tRNA(Tyr) + 29 Val-tRNA(Val) → 2174 H+ + 2174 phosphate + 1087 ADP + 1087 GDP + 26 tRNA(Ala) + 19 tRNA(Arg) + 46 tRNA(Asn) + 37 tRNA(Asp) + 9 tRNA(Cys) + 20 tRNA(Gln) + 50 tRNA(Glu) + 30 tRNA(Gly) + 8 tRNA(His) + 47 tRNA(Ile) + 48 tRNA(Leu) + 27 tRNA(Lys) + 14 tRNA(Met) + 21 tRNA(Phe) + 15 tRNA(Pro) + 42 tRNA(Ser) + 31 tRNA(Thr) + 5 tRNA(Trp) + 19 tRNA(Tyr) + 29 tRNA(Val) + YDR057W_peptide in the cytoplasm. r_YDR057W_peptide_translation, no gene assigned.
- 326 H2O + 163 ATP + 163 GTP + 7 Ala-tRNA(Ala) + 3 Arg-tRNA(Arg) + 2 Asn-tRNA(Asn) + Asp-tRNA(Asp) + Cys-tRNA(Cys) + 3 Gln-tRNA(Gln) + 8 Glu-tRNA(Glu) + 6 Gly-tRNA(Gly) + His-tRNA(His) + 10 Ile-tRNA(Ile) + 4 Leu-tRNA(Leu) + 11 Lys-tRNA(Lys) + 2 Met-tRNA(Met) + 3 Phe-tRNA(Phe) + 3 Pro-tRNA(Pro) + 2 Ser-tRNA(Ser) + 2 Thr-tRNA(Thr) + 3 Tyr-tRNA(Tyr) + 9 Val-tRNA(Val) → 326 H+ + 326 phosphate + 163 ADP + 163 GDP + 7 tRNA(Ala) + 3 tRNA(Arg) + 2 tRNA(Asn) + tRNA(Asp) + tRNA(Cys) + 3 tRNA(Gln) + 8 tRNA(Glu) + 6 tRNA(Gly) + tRNA(His) + 10 tRNA(Ile) + 4 tRNA(Leu) + 11 tRNA(Lys) + 2 tRNA(Met) + 3 tRNA(Phe) + 3 tRNA(Pro) + 2 tRNA(Ser) + 2 tRNA(Thr) + 3 tRNA(Tyr) + 9 tRNA(Val) + YDR086C_peptide in the cytoplasm. r_YDR086C_peptide_translation, no gene assigned.
- 3890 H2O + 1945 ATP + 1945 GTP + 25 Ala-tRNA(Ala) + 33 Arg-tRNA(Arg) + 91 Asn-tRNA(Asn) + 51 Asp-tRNA(Asp) + 14 Cys-tRNA(Cys) + 57 Gln-tRNA(Gln) + 67 Glu-tRNA(Glu) + 32 Gly-tRNA(Gly) + 11 His-tRNA(His) + 93 Ile-tRNA(Ile) + 109 Leu-tRNA(Leu) + 72 Lys-tRNA(Lys) + 15 Met-tRNA(Met) + 52 Phe-tRNA(Phe) + 27 Pro-tRNA(Pro) + 95 Ser-tRNA(Ser) + 54 Thr-tRNA(Thr) + 10 Trp-tRNA(Trp) + 32 Tyr-tRNA(Tyr) + 32 Val-tRNA(Val) → 3890 H+ + 3890 phosphate + 1945 ADP + 1945 GDP + 25 tRNA(Ala) + 33 tRNA(Arg) + 91 tRNA(Asn) + 51 tRNA(Asp) + 14 tRNA(Cys) + 57 tRNA(Gln) + 67 tRNA(Glu) + 32 tRNA(Gly) + 11 tRNA(His) + 93 tRNA(Ile) + 109 tRNA(Leu) + 72 tRNA(Lys) + 15 tRNA(Met) + 52 tRNA(Phe) + 27 tRNA(Pro) + 95 tRNA(Ser) + 54 tRNA(Thr) + 10 tRNA(Trp) + 32 tRNA(Tyr) + 32 tRNA(Val) + YDR166C_peptide in the cytoplasm. r_YDR166C_peptide_translation, no gene assigned.
- 3898 H2O + 1949 ATP + 1949 GTP + 76 Ala-tRNA(Ala) + 37 Arg-tRNA(Arg) + 53 Asn-tRNA(Asn) + 63 Asp-tRNA(Asp) + 10 Cys-tRNA(Cys) + 34 Gln-tRNA(Gln) + 73 Glu-tRNA(Glu) + 33 Gly-tRNA(Gly) + 20 His-tRNA(His) + 76 Ile-tRNA(Ile) + 112 Leu-tRNA(Leu) + 74 Lys-tRNA(Lys) + 21 Met-tRNA(Met) + 33 Phe-tRNA(Phe) + 33 Pro-tRNA(Pro) + 65 Ser-tRNA(Ser) + 56 Thr-tRNA(Thr) + 5 Trp-tRNA(Trp) + 23 Tyr-tRNA(Tyr) + 77 Val-tRNA(Val) → 3898 H+ + 3898 phosphate + 1949 ADP + 1949 GDP + 76 tRNA(Ala) + 37 tRNA(Arg) + 53 tRNA(Asn) + 63 tRNA(Asp) + 10 tRNA(Cys) + 34 tRNA(Gln) + 73 tRNA(Glu) + 33 tRNA(Gly) + 20 tRNA(His) + 76 tRNA(Ile) + 112 tRNA(Leu) + 74 tRNA(Lys) + 21 tRNA(Met) + 33 tRNA(Phe) + 33 tRNA(Pro) + 65 tRNA(Ser) + 56 tRNA(Thr) + 5 tRNA(Trp) + 23 tRNA(Tyr) + 77 tRNA(Val) + YDR238C_peptide in the cytoplasm. r_YDR238C_peptide_translation, no gene assigned.
- 1578 H2O + 789 ATP + 789 GTP + 15 Ala-tRNA(Ala) + 26 Arg-tRNA(Arg) + 22 Asn-tRNA(Asn) + 22 Asp-tRNA(Asp) + 5 Cys-tRNA(Cys) + 11 Gln-tRNA(Gln) + 31 Glu-tRNA(Glu) + 19 Gly-tRNA(Gly) + 7 His-tRNA(His) + 24 Ile-tRNA(Ile) + 39 Leu-tRNA(Leu) + 25 Lys-tRNA(Lys) + 11 Met-tRNA(Met) + 20 Phe-tRNA(Phe) + 16 Pro-tRNA(Pro) + 37 Ser-tRNA(Ser) + 16 Thr-tRNA(Thr) + 18 Trp-tRNA(Trp) + 20 Tyr-tRNA(Tyr) + 10 Val-tRNA(Val) → 1578 H+ + 1578 phosphate + 789 ADP + 789 GDP + 15 tRNA(Ala) + 26 tRNA(Arg) + 22 tRNA(Asn) + 22 tRNA(Asp) + 5 tRNA(Cys) + 11 tRNA(Gln) + 31 tRNA(Glu) + 19 tRNA(Gly) + 7 tRNA(His) + 24 tRNA(Ile) + 39 tRNA(Leu) + 25 tRNA(Lys) + 11 tRNA(Met) + 20 tRNA(Phe) + 16 tRNA(Pro) + 37 tRNA(Ser) + 16 tRNA(Thr) + 18 tRNA(Trp) + 20 tRNA(Tyr) + 10 tRNA(Val) + YDR245W_peptide in the cytoplasm. r_YDR245W_peptide_translation, no gene assigned.
- 882 H2O + 441 ATP + 441 GTP + 9 Ala-tRNA(Ala) + 8 Arg-tRNA(Arg) + 20 Asn-tRNA(Asn) + 11 Asp-tRNA(Asp) + 2 Cys-tRNA(Cys) + 13 Gln-tRNA(Gln) + 9 Glu-tRNA(Glu) + 11 Gly-tRNA(Gly) + 2 His-tRNA(His) + 15 Ile-tRNA(Ile) + 19 Leu-tRNA(Leu) + 16 Lys-tRNA(Lys) + 9 Met-tRNA(Met) + 11 Phe-tRNA(Phe) + 10 Pro-tRNA(Pro) + 18 Ser-tRNA(Ser) + 18 Thr-tRNA(Thr) + Trp-tRNA(Trp) + 9 Tyr-tRNA(Tyr) + 9 Val-tRNA(Val) → 882 H+ + 882 phosphate + 441 ADP + 441 GDP + 9 tRNA(Ala) + 8 tRNA(Arg) + 20 tRNA(Asn) + 11 tRNA(Asp) + 2 tRNA(Cys) + 13 tRNA(Gln) + 9 tRNA(Glu) + 11 tRNA(Gly) + 2 tRNA(His) + 15 tRNA(Ile) + 19 tRNA(Leu) + 16 tRNA(Lys) + 9 tRNA(Met) + 11 tRNA(Phe) + 10 tRNA(Pro) + 18 tRNA(Ser) + 18 tRNA(Thr) + tRNA(Trp) + 9 tRNA(Tyr) + 9 tRNA(Val) + YDR246W_peptide in the cytoplasm. r_YDR246W_peptide_translation, no gene assigned.
- 2490 H2O + 1245 ATP + 1245 GTP + 32 Ala-tRNA(Ala) + 19 Arg-tRNA(Arg) + 46 Asn-tRNA(Asn) + 42 Asp-tRNA(Asp) + 4 Cys-tRNA(Cys) + 35 Gln-tRNA(Gln) + 33 Glu-tRNA(Glu) + 43 Gly-tRNA(Gly) + 13 His-tRNA(His) + 30 Ile-tRNA(Ile) + 60 Leu-tRNA(Leu) + 54 Lys-tRNA(Lys) + 12 Met-tRNA(Met) + 30 Phe-tRNA(Phe) + 13 Pro-tRNA(Pro) + 52 Ser-tRNA(Ser) + 41 Thr-tRNA(Thr) + 5 Trp-tRNA(Trp) + 15 Tyr-tRNA(Tyr) + 43 Val-tRNA(Val) → 2490 H+ + 2490 phosphate + 1245 ADP + 1245 GDP + 32 tRNA(Ala) + 19 tRNA(Arg) + 46 tRNA(Asn) + 42 tRNA(Asp) + 4 tRNA(Cys) + 35 tRNA(Gln) + 33 tRNA(Glu) + 43 tRNA(Gly) + 13 tRNA(His) + 30 tRNA(Ile) + 60 tRNA(Leu) + 54 tRNA(Lys) + 12 tRNA(Met) + 30 tRNA(Phe) + 13 tRNA(Pro) + 52 tRNA(Ser) + 41 tRNA(Thr) + 5 tRNA(Trp) + 15 tRNA(Tyr) + 43 tRNA(Val) + YDR292C_peptide in the cytoplasm. r_YDR292C_peptide_translation, no gene assigned.
- 2678 H2O + 1339 ATP + 1339 GTP + 35 Ala-tRNA(Ala) + 19 Arg-tRNA(Arg) + 53 Asn-tRNA(Asn) + 56 Asp-tRNA(Asp) + 2 Cys-tRNA(Cys) + 15 Gln-tRNA(Gln) + 47 Glu-tRNA(Glu) + 18 Gly-tRNA(Gly) + 9 His-tRNA(His) + 43 Ile-tRNA(Ile) + 59 Leu-tRNA(Leu) + 64 Lys-tRNA(Lys) + 15 Met-tRNA(Met) + 25 Phe-tRNA(Phe) + 39 Pro-tRNA(Pro) + 80 Ser-tRNA(Ser) + 45 Thr-tRNA(Thr) + 7 Trp-tRNA(Trp) + 15 Tyr-tRNA(Tyr) + 23 Val-tRNA(Val) → 2678 H+ + 2678 phosphate + 1339 ADP + 1339 GDP + 35 tRNA(Ala) + 19 tRNA(Arg) + 53 tRNA(Asn) + 56 tRNA(Asp) + 2 tRNA(Cys) + 15 tRNA(Gln) + 47 tRNA(Glu) + 18 tRNA(Gly) + 9 tRNA(His) + 43 tRNA(Ile) + 59 tRNA(Leu) + 64 tRNA(Lys) + 15 tRNA(Met) + 25 tRNA(Phe) + 39 tRNA(Pro) + 80 tRNA(Ser) + 45 tRNA(Thr) + 7 tRNA(Trp) + 15 tRNA(Tyr) + 23 tRNA(Val) + YDR320C_peptide in the cytoplasm. r_YDR320C_peptide_translation, no gene assigned.
- 1650 H2O + 825 ATP + 825 GTP + 23 Ala-tRNA(Ala) + 16 Arg-tRNA(Arg) + 29 Asn-tRNA(Asn) + 37 Asp-tRNA(Asp) + 4 Cys-tRNA(Cys) + 11 Gln-tRNA(Gln) + 21 Glu-tRNA(Glu) + 12 Gly-tRNA(Gly) + 14 His-tRNA(His) + 30 Ile-tRNA(Ile) + 39 Leu-tRNA(Leu) + 20 Lys-tRNA(Lys) + 12 Met-tRNA(Met) + 25 Phe-tRNA(Phe) + 9 Pro-tRNA(Pro) + 34 Ser-tRNA(Ser) + 27 Thr-tRNA(Thr) + 4 Trp-tRNA(Trp) + 20 Tyr-tRNA(Tyr) + 25 Val-tRNA(Val) → 1650 H+ + 1650 phosphate + 825 ADP + 825 GDP + 23 tRNA(Ala) + 16 tRNA(Arg) + 29 tRNA(Asn) + 37 tRNA(Asp) + 4 tRNA(Cys) + 11 tRNA(Gln) + 21 tRNA(Glu) + 12 tRNA(Gly) + 14 tRNA(His) + 30 tRNA(Ile) + 39 tRNA(Leu) + 20 tRNA(Lys) + 12 tRNA(Met) + 25 tRNA(Phe) + 9 tRNA(Pro) + 34 tRNA(Ser) + 27 tRNA(Thr) + 4 tRNA(Trp) + 20 tRNA(Tyr) + 25 tRNA(Val) + YDR331W_peptide in the cytoplasm. r_YDR331W_peptide_translation, no gene assigned.
- 2234 H2O + 1117 ATP + 1117 GTP + 33 Ala-tRNA(Ala) + 22 Arg-tRNA(Arg) + 34 Asn-tRNA(Asn) + 41 Asp-tRNA(Asp) + 4 Cys-tRNA(Cys) + 28 Gln-tRNA(Gln) + 41 Glu-tRNA(Glu) + 22 Gly-tRNA(Gly) + 6 His-tRNA(His) + 31 Ile-tRNA(Ile) + 70 Leu-tRNA(Leu) + 50 Lys-tRNA(Lys) + 10 Met-tRNA(Met) + 14 Phe-tRNA(Phe) + 29 Pro-tRNA(Pro) + 55 Ser-tRNA(Ser) + 27 Thr-tRNA(Thr) + 2 Trp-tRNA(Trp) + 14 Tyr-tRNA(Tyr) + 25 Val-tRNA(Val) → 2234 H+ + 2234 phosphate + 1117 ADP + 1117 GDP + 33 tRNA(Ala) + 22 tRNA(Arg) + 34 tRNA(Asn) + 41 tRNA(Asp) + 4 tRNA(Cys) + 28 tRNA(Gln) + 41 tRNA(Glu) + 22 tRNA(Gly) + 6 tRNA(His) + 31 tRNA(Ile) + 70 tRNA(Leu) + 50 tRNA(Lys) + 10 tRNA(Met) + 14 tRNA(Phe) + 29 tRNA(Pro) + 55 tRNA(Ser) + 27 tRNA(Thr) + 2 tRNA(Trp) + 14 tRNA(Tyr) + 25 tRNA(Val) + YDR358W_peptide in the cytoplasm. r_YDR358W_peptide_translation, no gene assigned.
- 2142 H2O + 1071 ATP + 1071 GTP + 25 Ala-tRNA(Ala) + 11 Arg-tRNA(Arg) + 35 Asn-tRNA(Asn) + 33 Asp-tRNA(Asp) + 4 Cys-tRNA(Cys) + 24 Gln-tRNA(Gln) + 34 Glu-tRNA(Glu) + 22 Gly-tRNA(Gly) + 13 His-tRNA(His) + 33 Ile-tRNA(Ile) + 66 Leu-tRNA(Leu) + 25 Lys-tRNA(Lys) + 12 Met-tRNA(Met) + 28 Phe-tRNA(Phe) + 25 Pro-tRNA(Pro) + 43 Ser-tRNA(Ser) + 30 Thr-tRNA(Thr) + 10 Trp-tRNA(Trp) + 22 Tyr-tRNA(Tyr) + 40 Val-tRNA(Val) → 2142 H+ + 2142 phosphate + 1071 ADP + 1071 GDP + 25 tRNA(Ala) + 11 tRNA(Arg) + 35 tRNA(Asn) + 33 tRNA(Asp) + 4 tRNA(Cys) + 24 tRNA(Gln) + 34 tRNA(Glu) + 22 tRNA(Gly) + 13 tRNA(His) + 33 tRNA(Ile) + 66 tRNA(Leu) + 25 tRNA(Lys) + 12 tRNA(Met) + 28 tRNA(Phe) + 25 tRNA(Pro) + 43 tRNA(Ser) + 30 tRNA(Thr) + 10 tRNA(Trp) + 22 tRNA(Tyr) + 40 tRNA(Val) + YDR434W_peptide in the cytoplasm. r_YDR434W_peptide_translation, no gene assigned.
- 1138 H2O + 569 ATP + 569 GTP + 17 Ala-tRNA(Ala) + 17 Arg-tRNA(Arg) + 13 Asn-tRNA(Asn) + 12 Asp-tRNA(Asp) + 4 Cys-tRNA(Cys) + 17 Gln-tRNA(Gln) + 16 Glu-tRNA(Glu) + 17 Gly-tRNA(Gly) + 6 His-tRNA(His) + 17 Ile-tRNA(Ile) + 27 Leu-tRNA(Leu) + 11 Lys-tRNA(Lys) + 8 Met-tRNA(Met) + 17 Phe-tRNA(Phe) + 11 Pro-tRNA(Pro) + 37 Ser-tRNA(Ser) + 16 Thr-tRNA(Thr) + Trp-tRNA(Trp) + 10 Tyr-tRNA(Tyr) + 10 Val-tRNA(Val) → 1138 H+ + 1138 phosphate + 569 ADP + 569 GDP + 17 tRNA(Ala) + 17 tRNA(Arg) + 13 tRNA(Asn) + 12 tRNA(Asp) + 4 tRNA(Cys) + 17 tRNA(Gln) + 16 tRNA(Glu) + 17 tRNA(Gly) + 6 tRNA(His) + 17 tRNA(Ile) + 27 tRNA(Leu) + 11 tRNA(Lys) + 8 tRNA(Met) + 17 tRNA(Phe) + 11 tRNA(Pro) + 37 tRNA(Ser) + 16 tRNA(Thr) + tRNA(Trp) + 10 tRNA(Tyr) + 10 tRNA(Val) + YDR472W_peptide in the cytoplasm. r_YDR472W_peptide_translation, no gene assigned.
- 1726 H2O + 863 ATP + 863 GTP + 16 Ala-tRNA(Ala) + 17 Arg-tRNA(Arg) + 27 Asn-tRNA(Asn) + 23 Asp-tRNA(Asp) + 4 Cys-tRNA(Cys) + 15 Gln-tRNA(Gln) + 30 Glu-tRNA(Glu) + 22 Gly-tRNA(Gly) + 8 His-tRNA(His) + 27 Ile-tRNA(Ile) + 38 Leu-tRNA(Leu) + 28 Lys-tRNA(Lys) + 3 Met-tRNA(Met) + 28 Phe-tRNA(Phe) + 16 Pro-tRNA(Pro) + 41 Ser-tRNA(Ser) + 27 Thr-tRNA(Thr) + 9 Trp-tRNA(Trp) + 20 Tyr-tRNA(Tyr) + 32 Val-tRNA(Val) → 1726 H+ + 1726 phosphate + 863 ADP + 863 GDP + 16 tRNA(Ala) + 17 tRNA(Arg) + 27 tRNA(Asn) + 23 tRNA(Asp) + 4 tRNA(Cys) + 15 tRNA(Gln) + 30 tRNA(Glu) + 22 tRNA(Gly) + 8 tRNA(His) + 27 tRNA(Ile) + 38 tRNA(Leu) + 28 tRNA(Lys) + 3 tRNA(Met) + 28 tRNA(Phe) + 16 tRNA(Pro) + 41 tRNA(Ser) + 27 tRNA(Thr) + 9 tRNA(Trp) + 20 tRNA(Tyr) + 32 tRNA(Val) + YEL002C_peptide in the cytoplasm. r_YEL002C_peptide_translation, no gene assigned.
- 5842 H2O + 2921 ATP + 2921 GTP + 60 Ala-tRNA(Ala) + 46 Arg-tRNA(Arg) + 99 Asn-tRNA(Asn) + 95 Asp-tRNA(Asp) + 17 Cys-tRNA(Cys) + 51 Gln-tRNA(Gln) + 116 Glu-tRNA(Glu) + 53 Gly-tRNA(Gly) + 24 His-tRNA(His) + 139 Ile-tRNA(Ile) + 176 Leu-tRNA(Leu) + 110 Lys-tRNA(Lys) + 23 Met-tRNA(Met) + 78 Phe-tRNA(Phe) + 43 Pro-tRNA(Pro) + 138 Ser-tRNA(Ser) + 91 Thr-tRNA(Thr) + 8 Trp-tRNA(Trp) + 34 Tyr-tRNA(Tyr) + 59 Val-tRNA(Val) → 5842 H+ + 5842 phosphate + 2921 ADP + 2921 GDP + 60 tRNA(Ala) + 46 tRNA(Arg) + 99 tRNA(Asn) + 95 tRNA(Asp) + 17 tRNA(Cys) + 51 tRNA(Gln) + 116 tRNA(Glu) + 53 tRNA(Gly) + 24 tRNA(His) + 139 tRNA(Ile) + 176 tRNA(Leu) + 110 tRNA(Lys) + 23 tRNA(Met) + 78 tRNA(Phe) + 43 tRNA(Pro) + 138 tRNA(Ser) + 91 tRNA(Thr) + 8 tRNA(Trp) + 34 tRNA(Tyr) + 59 tRNA(Val) + YEL022W_peptide in the cytoplasm. r_YEL022W_peptide_translation, no gene assigned.
- 2006 H2O + 1003 ATP + 1003 GTP + 18 Ala-tRNA(Ala) + 25 Arg-tRNA(Arg) + 31 Asn-tRNA(Asn) + 41 Asp-tRNA(Asp) + Cys-tRNA(Cys) + 38 Gln-tRNA(Gln) + 33 Glu-tRNA(Glu) + 30 Gly-tRNA(Gly) + 14 His-tRNA(His) + 24 Ile-tRNA(Ile) + 42 Leu-tRNA(Leu) + 28 Lys-tRNA(Lys) + 14 Met-tRNA(Met) + 27 Phe-tRNA(Phe) + 27 Pro-tRNA(Pro) + 33 Ser-tRNA(Ser) + 18 Thr-tRNA(Thr) + 13 Trp-tRNA(Trp) + 16 Tyr-tRNA(Tyr) + 28 Val-tRNA(Val) → 2006 H+ + 2006 phosphate + 1003 ADP + 1003 GDP + 18 tRNA(Ala) + 25 tRNA(Arg) + 31 tRNA(Asn) + 41 tRNA(Asp) + tRNA(Cys) + 38 tRNA(Gln) + 33 tRNA(Glu) + 30 tRNA(Gly) + 14 tRNA(His) + 24 tRNA(Ile) + 42 tRNA(Leu) + 28 tRNA(Lys) + 14 tRNA(Met) + 27 tRNA(Phe) + 27 tRNA(Pro) + 33 tRNA(Ser) + 18 tRNA(Thr) + 13 tRNA(Trp) + 16 tRNA(Tyr) + 28 tRNA(Val) + YEL036C_peptide in the cytoplasm. r_YEL036C_peptide_translation, no gene assigned.
- 1598 H2O + 799 ATP + 799 GTP + 48 Ala-tRNA(Ala) + 14 Arg-tRNA(Arg) + 14 Asn-tRNA(Asn) + 22 Asp-tRNA(Asp) + 4 Cys-tRNA(Cys) + 25 Gln-tRNA(Gln) + 46 Glu-tRNA(Glu) + 30 Gly-tRNA(Gly) + 2 His-tRNA(His) + 15 Ile-tRNA(Ile) + 29 Leu-tRNA(Leu) + 15 Lys-tRNA(Lys) + 11 Met-tRNA(Met) + 11 Phe-tRNA(Phe) + 24 Pro-tRNA(Pro) + 29 Ser-tRNA(Ser) + 30 Thr-tRNA(Thr) + 6 Tyr-tRNA(Tyr) + 24 Val-tRNA(Val) → 1598 H+ + 1598 phosphate + 799 ADP + 799 GDP + 48 tRNA(Ala) + 14 tRNA(Arg) + 14 tRNA(Asn) + 22 tRNA(Asp) + 4 tRNA(Cys) + 25 tRNA(Gln) + 46 tRNA(Glu) + 30 tRNA(Gly) + 2 tRNA(His) + 15 tRNA(Ile) + 29 tRNA(Leu) + 15 tRNA(Lys) + 11 tRNA(Met) + 11 tRNA(Phe) + 24 tRNA(Pro) + 29 tRNA(Ser) + 30 tRNA(Thr) + 6 tRNA(Tyr) + 24 tRNA(Val) + YEL037C_peptide in the cytoplasm. r_YEL037C_peptide_translation, no gene assigned.
- 3054 H2O + 1527 ATP + 1527 GTP + 43 Ala-tRNA(Ala) + 36 Arg-tRNA(Arg) + 46 Asn-tRNA(Asn) + 52 Asp-tRNA(Asp) + 10 Cys-tRNA(Cys) + 25 Gln-tRNA(Gln) + 52 Glu-tRNA(Glu) + 34 Gly-tRNA(Gly) + 24 His-tRNA(His) + 42 Ile-tRNA(Ile) + 66 Leu-tRNA(Leu) + 65 Lys-tRNA(Lys) + 12 Met-tRNA(Met) + 47 Phe-tRNA(Phe) + 30 Pro-tRNA(Pro) + 46 Ser-tRNA(Ser) + 47 Thr-tRNA(Thr) + 13 Trp-tRNA(Trp) + 34 Tyr-tRNA(Tyr) + 39 Val-tRNA(Val) → 3054 H+ + 3054 phosphate + 1527 ADP + 1527 GDP + 43 tRNA(Ala) + 36 tRNA(Arg) + 46 tRNA(Asn) + 52 tRNA(Asp) + 10 tRNA(Cys) + 25 tRNA(Gln) + 52 tRNA(Glu) + 34 tRNA(Gly) + 24 tRNA(His) + 42 tRNA(Ile) + 66 tRNA(Leu) + 65 tRNA(Lys) + 12 tRNA(Met) + 47 tRNA(Phe) + 30 tRNA(Pro) + 46 tRNA(Ser) + 47 tRNA(Thr) + 13 tRNA(Trp) + 34 tRNA(Tyr) + 39 tRNA(Val) + YER001W_peptide in the cytoplasm. r_YER001W_peptide_translation, no gene assigned.
- 5350 H2O + 2675 ATP + 2675 GTP + 57 Ala-tRNA(Ala) + 73 Arg-tRNA(Arg) + 102 Asn-tRNA(Asn) + 60 Asp-tRNA(Asp) + 9 Cys-tRNA(Cys) + 69 Gln-tRNA(Gln) + 150 Glu-tRNA(Glu) + 36 Gly-tRNA(Gly) + 28 His-tRNA(His) + 86 Ile-tRNA(Ile) + 132 Leu-tRNA(Leu) + 94 Lys-tRNA(Lys) + 29 Met-tRNA(Met) + 49 Phe-tRNA(Phe) + 46 Pro-tRNA(Pro) + 124 Ser-tRNA(Ser) + 75 Thr-tRNA(Thr) + 13 Trp-tRNA(Trp) + 37 Tyr-tRNA(Tyr) + 68 Val-tRNA(Val) → 5350 H+ + 5350 phosphate + 2675 ADP + 2675 GDP + 57 tRNA(Ala) + 73 tRNA(Arg) + 102 tRNA(Asn) + 60 tRNA(Asp) + 9 tRNA(Cys) + 69 tRNA(Gln) + 150 tRNA(Glu) + 36 tRNA(Gly) + 28 tRNA(His) + 86 tRNA(Ile) + 132 tRNA(Leu) + 94 tRNA(Lys) + 29 tRNA(Met) + 49 tRNA(Phe) + 46 tRNA(Pro) + 124 tRNA(Ser) + 75 tRNA(Thr) + 13 tRNA(Trp) + 37 tRNA(Tyr) + 68 tRNA(Val) + YER008C_peptide in the cytoplasm. r_YER008C_peptide_translation, no gene assigned.
- 358 H2O + 179 ATP + 179 GTP + 7 Ala-tRNA(Ala) + 5 Arg-tRNA(Arg) + Asn-tRNA(Asn) + 2 Asp-tRNA(Asp) + 7 Gln-tRNA(Gln) + 2 Glu-tRNA(Glu) + 7 Gly-tRNA(Gly) + 2 His-tRNA(His) + 7 Ile-tRNA(Ile) + 9 Leu-tRNA(Leu) + 6 Lys-tRNA(Lys) + 2 Met-tRNA(Met) + 5 Phe-tRNA(Phe) + 3 Pro-tRNA(Pro) + 10 Ser-tRNA(Ser) + 6 Thr-tRNA(Thr) + 2 Tyr-tRNA(Tyr) + 6 Val-tRNA(Val) → 358 H+ + 358 phosphate + 179 ADP + 179 GDP + 7 tRNA(Ala) + 5 tRNA(Arg) + tRNA(Asn) + 2 tRNA(Asp) + 7 tRNA(Gln) + 2 tRNA(Glu) + 7 tRNA(Gly) + 2 tRNA(His) + 7 tRNA(Ile) + 9 tRNA(Leu) + 6 tRNA(Lys) + 2 tRNA(Met) + 5 tRNA(Phe) + 3 tRNA(Pro) + 10 tRNA(Ser) + 6 tRNA(Thr) + 2 tRNA(Tyr) + 6 tRNA(Val) + YER019C_A_peptide in the cytoplasm. r_YER019C_A_peptide_translation, no gene assigned.
- 1146 H2O + 573 ATP + 573 GTP + 26 Ala-tRNA(Ala) + 10 Arg-tRNA(Arg) + 14 Asn-tRNA(Asn) + 11 Asp-tRNA(Asp) + 13 Gln-tRNA(Gln) + 10 Glu-tRNA(Glu) + 12 Gly-tRNA(Gly) + 4 His-tRNA(His) + 14 Ile-tRNA(Ile) + 43 Leu-tRNA(Leu) + 18 Lys-tRNA(Lys) + 6 Met-tRNA(Met) + 11 Phe-tRNA(Phe) + 19 Pro-tRNA(Pro) + 29 Ser-tRNA(Ser) + 19 Thr-tRNA(Thr) + 5 Trp-tRNA(Trp) + 9 Tyr-tRNA(Tyr) + 13 Val-tRNA(Val) → 1146 H+ + 1146 phosphate + 573 ADP + 573 GDP + 26 tRNA(Ala) + 10 tRNA(Arg) + 14 tRNA(Asn) + 11 tRNA(Asp) + 13 tRNA(Gln) + 10 tRNA(Glu) + 12 tRNA(Gly) + 4 tRNA(His) + 14 tRNA(Ile) + 43 tRNA(Leu) + 18 tRNA(Lys) + 6 tRNA(Met) + 11 tRNA(Phe) + 19 tRNA(Pro) + 29 tRNA(Ser) + 19 tRNA(Thr) + 5 tRNA(Trp) + 9 tRNA(Tyr) + 13 tRNA(Val) + YER083C_peptide in the cytoplasm. r_YER083C_peptide_translation, no gene assigned.
- 334 H2O + 167 ATP + 167 GTP + 7 Ala-tRNA(Ala) + 3 Arg-tRNA(Arg) + 4 Asn-tRNA(Asn) + 2 Asp-tRNA(Asp) + 4 Gln-tRNA(Gln) + Glu-tRNA(Glu) + 6 Gly-tRNA(Gly) + His-tRNA(His) + 4 Ile-tRNA(Ile) + 8 Leu-tRNA(Leu) + 8 Lys-tRNA(Lys) + 2 Met-tRNA(Met) + 4 Phe-tRNA(Phe) + 5 Pro-tRNA(Pro) + 10 Ser-tRNA(Ser) + 4 Thr-tRNA(Thr) + Tyr-tRNA(Tyr) + 9 Val-tRNA(Val) → 334 H+ + 334 phosphate + 167 ADP + 167 GDP + 7 tRNA(Ala) + 3 tRNA(Arg) + 4 tRNA(Asn) + 2 tRNA(Asp) + 4 tRNA(Gln) + tRNA(Glu) + 6 tRNA(Gly) + tRNA(His) + 4 tRNA(Ile) + 8 tRNA(Leu) + 8 tRNA(Lys) + 2 tRNA(Met) + 4 tRNA(Phe) + 5 tRNA(Pro) + 10 tRNA(Ser) + 4 tRNA(Thr) + tRNA(Tyr) + 9 tRNA(Val) + YER087C_B_peptide in the cytoplasm. r_YER087C_B_peptide_translation, no gene assigned.
- 1006 H2O + 503 ATP + 503 GTP + 14 Ala-tRNA(Ala) + 11 Arg-tRNA(Arg) + 15 Asn-tRNA(Asn) + 15 Asp-tRNA(Asp) + Cys-tRNA(Cys) + 7 Gln-tRNA(Gln) + 19 Glu-tRNA(Glu) + 13 Gly-tRNA(Gly) + 5 His-tRNA(His) + 16 Ile-tRNA(Ile) + 20 Leu-tRNA(Leu) + 19 Lys-tRNA(Lys) + 8 Met-tRNA(Met) + 10 Phe-tRNA(Phe) + 18 Pro-tRNA(Pro) + 17 Ser-tRNA(Ser) + 21 Thr-tRNA(Thr) + 3 Trp-tRNA(Trp) + 10 Tyr-tRNA(Tyr) + 9 Val-tRNA(Val) → 1006 H+ + 1006 phosphate + 503 ADP + 503 GDP + 14 tRNA(Ala) + 11 tRNA(Arg) + 15 tRNA(Asn) + 15 tRNA(Asp) + tRNA(Cys) + 7 tRNA(Gln) + 19 tRNA(Glu) + 13 tRNA(Gly) + 5 tRNA(His) + 16 tRNA(Ile) + 20 tRNA(Leu) + 19 tRNA(Lys) + 8 tRNA(Met) + 10 tRNA(Phe) + 18 tRNA(Pro) + 17 tRNA(Ser) + 21 tRNA(Thr) + 3 tRNA(Trp) + 10 tRNA(Tyr) + 9 tRNA(Val) + YER100W_peptide in the cytoplasm. r_YER100W_peptide_translation, no gene assigned.
- 866 H2O + 433 ATP + 433 GTP + 11 Ala-tRNA(Ala) + 7 Arg-tRNA(Arg) + 16 Asn-tRNA(Asn) + 14 Asp-tRNA(Asp) + 3 Cys-tRNA(Cys) + 6 Gln-tRNA(Gln) + 12 Glu-tRNA(Glu) + 20 Gly-tRNA(Gly) + His-tRNA(His) + 19 Ile-tRNA(Ile) + 16 Leu-tRNA(Leu) + 19 Lys-tRNA(Lys) + 5 Met-tRNA(Met) + 10 Phe-tRNA(Phe) + 2 Pro-tRNA(Pro) + 19 Ser-tRNA(Ser) + 15 Thr-tRNA(Thr) + 2 Trp-tRNA(Trp) + 4 Tyr-tRNA(Tyr) + 15 Val-tRNA(Val) → 866 H+ + 866 phosphate + 433 ADP + 433 GDP + 11 tRNA(Ala) + 7 tRNA(Arg) + 16 tRNA(Asn) + 14 tRNA(Asp) + 3 tRNA(Cys) + 6 tRNA(Gln) + 12 tRNA(Glu) + 20 tRNA(Gly) + tRNA(His) + 19 tRNA(Ile) + 16 tRNA(Leu) + 19 tRNA(Lys) + 5 tRNA(Met) + 10 tRNA(Phe) + 2 tRNA(Pro) + 19 tRNA(Ser) + 15 tRNA(Thr) + 2 tRNA(Trp) + 4 tRNA(Tyr) + 15 tRNA(Val) + YFL005W_peptide in the cytoplasm. r_YFL005W_peptide_translation, no gene assigned.
- 4122 H2O + 2061 ATP + 2061 GTP + 52 Ala-tRNA(Ala) + 38 Arg-tRNA(Arg) + 66 Asn-tRNA(Asn) + 47 Asp-tRNA(Asp) + 9 Cys-tRNA(Cys) + 32 Gln-tRNA(Gln) + 51 Glu-tRNA(Glu) + 41 Gly-tRNA(Gly) + 24 His-tRNA(His) + 87 Ile-tRNA(Ile) + 135 Leu-tRNA(Leu) + 51 Lys-tRNA(Lys) + 26 Met-tRNA(Met) + 67 Phe-tRNA(Phe) + 46 Pro-tRNA(Pro) + 90 Ser-tRNA(Ser) + 53 Thr-tRNA(Thr) + 15 Trp-tRNA(Trp) + 43 Tyr-tRNA(Tyr) + 57 Val-tRNA(Val) → 4122 H+ + 4122 phosphate + 2061 ADP + 2061 GDP + 52 tRNA(Ala) + 38 tRNA(Arg) + 66 tRNA(Asn) + 47 tRNA(Asp) + 9 tRNA(Cys) + 32 tRNA(Gln) + 51 tRNA(Glu) + 41 tRNA(Gly) + 24 tRNA(His) + 87 tRNA(Ile) + 135 tRNA(Leu) + 51 tRNA(Lys) + 26 tRNA(Met) + 67 tRNA(Phe) + 46 tRNA(Pro) + 90 tRNA(Ser) + 53 tRNA(Thr) + 15 tRNA(Trp) + 43 tRNA(Tyr) + 57 tRNA(Val) + YFL025C_peptide in the cytoplasm. r_YFL025C_peptide_translation, no gene assigned.
- 830 H2O + 415 ATP + 415 GTP + 8 Ala-tRNA(Ala) + 7 Arg-tRNA(Arg) + 12 Asn-tRNA(Asn) + 17 Asp-tRNA(Asp) + 4 Cys-tRNA(Cys) + 9 Gln-tRNA(Gln) + 12 Glu-tRNA(Glu) + 15 Gly-tRNA(Gly) + His-tRNA(His) + 11 Ile-tRNA(Ile) + 20 Leu-tRNA(Leu) + 18 Lys-tRNA(Lys) + 6 Met-tRNA(Met) + 8 Phe-tRNA(Phe) + Pro-tRNA(Pro) + 15 Ser-tRNA(Ser) + 18 Thr-tRNA(Thr) + 2 Trp-tRNA(Trp) + 9 Tyr-tRNA(Tyr) + 14 Val-tRNA(Val) → 830 H+ + 830 phosphate + 415 ADP + 415 GDP + 8 tRNA(Ala) + 7 tRNA(Arg) + 12 tRNA(Asn) + 17 tRNA(Asp) + 4 tRNA(Cys) + 9 tRNA(Gln) + 12 tRNA(Glu) + 15 tRNA(Gly) + tRNA(His) + 11 tRNA(Ile) + 20 tRNA(Leu) + 18 tRNA(Lys) + 6 tRNA(Met) + 8 tRNA(Phe) + tRNA(Pro) + 15 tRNA(Ser) + 18 tRNA(Thr) + 2 tRNA(Trp) + 9 tRNA(Tyr) + 14 tRNA(Val) + YFL038C_peptide in the cytoplasm. r_YFL038C_peptide_translation, no gene assigned.
- 2190 H2O + 1095 ATP + 1095 GTP + 45 Ala-tRNA(Ala) + 25 Arg-tRNA(Arg) + 26 Asn-tRNA(Asn) + 35 Asp-tRNA(Asp) + Cys-tRNA(Cys) + 25 Gln-tRNA(Gln) + 42 Glu-tRNA(Glu) + 24 Gly-tRNA(Gly) + 14 His-tRNA(His) + 39 Ile-tRNA(Ile) + 41 Leu-tRNA(Leu) + 28 Lys-tRNA(Lys) + 13 Met-tRNA(Met) + 23 Phe-tRNA(Phe) + 24 Pro-tRNA(Pro) + 64 Ser-tRNA(Ser) + 29 Thr-tRNA(Thr) + 2 Trp-tRNA(Trp) + 16 Tyr-tRNA(Tyr) + 31 Val-tRNA(Val) → 2190 H+ + 2190 phosphate + 1095 ADP + 1095 GDP + 45 tRNA(Ala) + 25 tRNA(Arg) + 26 tRNA(Asn) + 35 tRNA(Asp) + tRNA(Cys) + 25 tRNA(Gln) + 42 tRNA(Glu) + 24 tRNA(Gly) + 14 tRNA(His) + 39 tRNA(Ile) + 41 tRNA(Leu) + 28 tRNA(Lys) + 13 tRNA(Met) + 23 tRNA(Phe) + 24 tRNA(Pro) + 64 tRNA(Ser) + 29 tRNA(Thr) + 2 tRNA(Trp) + 16 tRNA(Tyr) + 31 tRNA(Val) + YFR051C_peptide in the cytoplasm. r_YFR051C_peptide_translation, no gene assigned.
- 946 H2O + 473 ATP + 473 GTP + 19 Ala-tRNA(Ala) + 4 Arg-tRNA(Arg) + 12 Asn-tRNA(Asn) + 10 Asp-tRNA(Asp) + 9 Gln-tRNA(Gln) + 14 Glu-tRNA(Glu) + 8 Gly-tRNA(Gly) + 7 His-tRNA(His) + 14 Ile-tRNA(Ile) + 25 Leu-tRNA(Leu) + 25 Lys-tRNA(Lys) + 7 Met-tRNA(Met) + 15 Phe-tRNA(Phe) + 7 Pro-tRNA(Pro) + 17 Ser-tRNA(Ser) + 11 Thr-tRNA(Thr) + 8 Trp-tRNA(Trp) + 7 Tyr-tRNA(Tyr) + 17 Val-tRNA(Val) → 946 H+ + 946 phosphate + 473 ADP + 473 GDP + 19 tRNA(Ala) + 4 tRNA(Arg) + 12 tRNA(Asn) + 10 tRNA(Asp) + 9 tRNA(Gln) + 14 tRNA(Glu) + 8 tRNA(Gly) + 7 tRNA(His) + 14 tRNA(Ile) + 25 tRNA(Leu) + 25 tRNA(Lys) + 7 tRNA(Met) + 15 tRNA(Phe) + 7 tRNA(Pro) + 17 tRNA(Ser) + 11 tRNA(Thr) + 8 tRNA(Trp) + 7 tRNA(Tyr) + 17 tRNA(Val) + YGL020C_peptide in the cytoplasm. r_YGL020C_peptide_translation, no gene assigned.
- 2314 H2O + 1157 ATP + 1157 GTP + 19 Ala-tRNA(Ala) + 31 Arg-tRNA(Arg) + 37 Asn-tRNA(Asn) + 39 Asp-tRNA(Asp) + 5 Cys-tRNA(Cys) + 30 Gln-tRNA(Gln) + 45 Glu-tRNA(Glu) + 17 Gly-tRNA(Gly) + 11 His-tRNA(His) + 44 Ile-tRNA(Ile) + 63 Leu-tRNA(Leu) + 45 Lys-tRNA(Lys) + 12 Met-tRNA(Met) + 28 Phe-tRNA(Phe) + 16 Pro-tRNA(Pro) + 47 Ser-tRNA(Ser) + 31 Thr-tRNA(Thr) + 3 Trp-tRNA(Trp) + 19 Tyr-tRNA(Tyr) + 36 Val-tRNA(Val) → 2314 H+ + 2314 phosphate + 1157 ADP + 1157 GDP + 19 tRNA(Ala) + 31 tRNA(Arg) + 37 tRNA(Asn) + 39 tRNA(Asp) + 5 tRNA(Cys) + 30 tRNA(Gln) + 45 tRNA(Glu) + 17 tRNA(Gly) + 11 tRNA(His) + 44 tRNA(Ile) + 63 tRNA(Leu) + 45 tRNA(Lys) + 12 tRNA(Met) + 28 tRNA(Phe) + 16 tRNA(Pro) + 47 tRNA(Ser) + 31 tRNA(Thr) + 3 tRNA(Trp) + 19 tRNA(Tyr) + 36 tRNA(Val) + YGL095C_peptide in the cytoplasm. r_YGL095C_peptide_translation, no gene assigned.
- 3562 H2O + 1781 ATP + 1781 GTP + 63 Ala-tRNA(Ala) + 30 Arg-tRNA(Arg) + 52 Asn-tRNA(Asn) + 61 Asp-tRNA(Asp) + 6 Cys-tRNA(Cys) + 28 Gln-tRNA(Gln) + 77 Glu-tRNA(Glu) + 63 Gly-tRNA(Gly) + 14 His-tRNA(His) + 41 Ile-tRNA(Ile) + 78 Leu-tRNA(Leu) + 51 Lys-tRNA(Lys) + 9 Met-tRNA(Met) + 43 Phe-tRNA(Phe) + 32 Pro-tRNA(Pro) + 66 Ser-tRNA(Ser) + 55 Thr-tRNA(Thr) + 20 Trp-tRNA(Trp) + 33 Tyr-tRNA(Tyr) + 68 Val-tRNA(Val) → 3562 H+ + 3562 phosphate + 1781 ADP + 1781 GDP + 63 tRNA(Ala) + 30 tRNA(Arg) + 52 tRNA(Asn) + 61 tRNA(Asp) + 6 tRNA(Cys) + 28 tRNA(Gln) + 77 tRNA(Glu) + 63 tRNA(Gly) + 14 tRNA(His) + 41 tRNA(Ile) + 78 tRNA(Leu) + 51 tRNA(Lys) + 9 tRNA(Met) + 43 tRNA(Phe) + 32 tRNA(Pro) + 66 tRNA(Ser) + 55 tRNA(Thr) + 20 tRNA(Trp) + 33 tRNA(Tyr) + 68 tRNA(Val) + YGL137W_peptide in the cytoplasm. r_YGL137W_peptide_translation, no gene assigned.
- 818 H2O + 409 ATP + 409 GTP + 10 Ala-tRNA(Ala) + 13 Arg-tRNA(Arg) + 10 Asn-tRNA(Asn) + 12 Asp-tRNA(Asp) + 3 Cys-tRNA(Cys) + 7 Gln-tRNA(Gln) + 12 Glu-tRNA(Glu) + 10 Gly-tRNA(Gly) + 6 His-tRNA(His) + 12 Ile-tRNA(Ile) + 17 Leu-tRNA(Leu) + 9 Lys-tRNA(Lys) + 2 Met-tRNA(Met) + 17 Phe-tRNA(Phe) + 5 Pro-tRNA(Pro) + 18 Ser-tRNA(Ser) + 15 Thr-tRNA(Thr) + 2 Trp-tRNA(Trp) + 8 Tyr-tRNA(Tyr) + 16 Val-tRNA(Val) → 818 H+ + 818 phosphate + 409 ADP + 409 GDP + 10 tRNA(Ala) + 13 tRNA(Arg) + 10 tRNA(Asn) + 12 tRNA(Asp) + 3 tRNA(Cys) + 7 tRNA(Gln) + 12 tRNA(Glu) + 10 tRNA(Gly) + 6 tRNA(His) + 12 tRNA(Ile) + 17 tRNA(Leu) + 9 tRNA(Lys) + 2 tRNA(Met) + 17 tRNA(Phe) + 5 tRNA(Pro) + 18 tRNA(Ser) + 15 tRNA(Thr) + 2 tRNA(Trp) + 8 tRNA(Tyr) + 16 tRNA(Val) + YGL200C_peptide in the cytoplasm. r_YGL200C_peptide_translation, no gene assigned.
- 6618 H2O + 3309 ATP + 3309 GTP + 127 Ala-tRNA(Ala) + 52 Arg-tRNA(Arg) + 101 Asn-tRNA(Asn) + 100 Asp-tRNA(Asp) + 14 Cys-tRNA(Cys) + 74 Gln-tRNA(Gln) + 127 Glu-tRNA(Glu) + 67 Gly-tRNA(Gly) + 30 His-tRNA(His) + 128 Ile-tRNA(Ile) + 205 Leu-tRNA(Leu) + 118 Lys-tRNA(Lys) + 22 Met-tRNA(Met) + 67 Phe-tRNA(Phe) + 58 Pro-tRNA(Pro) + 101 Ser-tRNA(Ser) + 76 Thr-tRNA(Thr) + 14 Trp-tRNA(Trp) + 70 Tyr-tRNA(Tyr) + 103 Val-tRNA(Val) → 6618 H+ + 6618 phosphate + 3309 ADP + 3309 GDP + 127 tRNA(Ala) + 52 tRNA(Arg) + 101 tRNA(Asn) + 100 tRNA(Asp) + 14 tRNA(Cys) + 74 tRNA(Gln) + 127 tRNA(Glu) + 67 tRNA(Gly) + 30 tRNA(His) + 128 tRNA(Ile) + 205 tRNA(Leu) + 118 tRNA(Lys) + 22 tRNA(Met) + 67 tRNA(Phe) + 58 tRNA(Pro) + 101 tRNA(Ser) + 76 tRNA(Thr) + 14 tRNA(Trp) + 70 tRNA(Tyr) + 103 tRNA(Val) + YGL206C_peptide in the cytoplasm. r_YGL206C_peptide_translation, no gene assigned.
- 350 H2O + 175 ATP + 175 GTP + 6 Ala-tRNA(Ala) + Asn-tRNA(Asn) + Asp-tRNA(Asp) + Cys-tRNA(Cys) + 3 Gln-tRNA(Gln) + 2 Glu-tRNA(Glu) + 5 Gly-tRNA(Gly) + 2 His-tRNA(His) + 6 Ile-tRNA(Ile) + 10 Leu-tRNA(Leu) + 6 Lys-tRNA(Lys) + 2 Met-tRNA(Met) + 10 Phe-tRNA(Phe) + 2 Pro-tRNA(Pro) + 12 Ser-tRNA(Ser) + 6 Thr-tRNA(Thr) + 5 Tyr-tRNA(Tyr) + 7 Val-tRNA(Val) → 350 H+ + 350 phosphate + 175 ADP + 175 GDP + 6 tRNA(Ala) + tRNA(Asn) + tRNA(Asp) + tRNA(Cys) + 3 tRNA(Gln) + 2 tRNA(Glu) + 5 tRNA(Gly) + 2 tRNA(His) + 6 tRNA(Ile) + 10 tRNA(Leu) + 6 tRNA(Lys) + 2 tRNA(Met) + 10 tRNA(Phe) + 2 tRNA(Pro) + 12 tRNA(Ser) + 6 tRNA(Thr) + 5 tRNA(Tyr) + 7 tRNA(Val) + YGL226C_A_peptide in the cytoplasm. r_YGL226C_A_peptide_translation, no gene assigned.
- 3646 H2O + 1823 ATP + 1823 GTP + 35 Ala-tRNA(Ala) + 30 Arg-tRNA(Arg) + 62 Asn-tRNA(Asn) + 62 Asp-tRNA(Asp) + 7 Cys-tRNA(Cys) + 40 Gln-tRNA(Gln) + 72 Glu-tRNA(Glu) + 23 Gly-tRNA(Gly) + 10 His-tRNA(His) + 77 Ile-tRNA(Ile) + 117 Leu-tRNA(Leu) + 63 Lys-tRNA(Lys) + 25 Met-tRNA(Met) + 57 Phe-tRNA(Phe) + 33 Pro-tRNA(Pro) + 78 Ser-tRNA(Ser) + 52 Thr-tRNA(Thr) + 7 Trp-tRNA(Trp) + 26 Tyr-tRNA(Tyr) + 35 Val-tRNA(Val) → 3646 H+ + 3646 phosphate + 1823 ADP + 1823 GDP + 35 tRNA(Ala) + 30 tRNA(Arg) + 62 tRNA(Asn) + 62 tRNA(Asp) + 7 tRNA(Cys) + 40 tRNA(Gln) + 72 tRNA(Glu) + 23 tRNA(Gly) + 10 tRNA(His) + 77 tRNA(Ile) + 117 tRNA(Leu) + 63 tRNA(Lys) + 25 tRNA(Met) + 57 tRNA(Phe) + 33 tRNA(Pro) + 78 tRNA(Ser) + 52 tRNA(Thr) + 7 tRNA(Trp) + 26 tRNA(Tyr) + 35 tRNA(Val) + YGL233W_peptide in the cytoplasm. r_YGL233W_peptide_translation, no gene assigned.
- 1450 H2O + 725 ATP + 725 GTP + 17 Ala-tRNA(Ala) + 11 Arg-tRNA(Arg) + 15 Asn-tRNA(Asn) + 23 Asp-tRNA(Asp) + 2 Cys-tRNA(Cys) + 17 Gln-tRNA(Gln) + 24 Glu-tRNA(Glu) + 30 Gly-tRNA(Gly) + 2 His-tRNA(His) + 22 Ile-tRNA(Ile) + 28 Leu-tRNA(Leu) + 34 Lys-tRNA(Lys) + 12 Met-tRNA(Met) + 23 Phe-tRNA(Phe) + 23 Pro-tRNA(Pro) + 36 Ser-tRNA(Ser) + 14 Thr-tRNA(Thr) + Trp-tRNA(Trp) + 7 Tyr-tRNA(Tyr) + 21 Val-tRNA(Val) → 1450 H+ + 1450 phosphate + 725 ADP + 725 GDP + 17 tRNA(Ala) + 11 tRNA(Arg) + 15 tRNA(Asn) + 23 tRNA(Asp) + 2 tRNA(Cys) + 17 tRNA(Gln) + 24 tRNA(Glu) + 30 tRNA(Gly) + 2 tRNA(His) + 22 tRNA(Ile) + 28 tRNA(Leu) + 34 tRNA(Lys) + 12 tRNA(Met) + 23 tRNA(Phe) + 23 tRNA(Pro) + 36 tRNA(Ser) + 14 tRNA(Thr) + tRNA(Trp) + 7 tRNA(Tyr) + 21 tRNA(Val) + YGR048W_peptide in the cytoplasm. r_YGR048W_peptide_translation, no gene assigned.
- 938 H2O + 469 ATP + 469 GTP + 19 Ala-tRNA(Ala) + 10 Arg-tRNA(Arg) + 12 Asn-tRNA(Asn) + 36 Asp-tRNA(Asp) + 13 Gln-tRNA(Gln) + 28 Glu-tRNA(Glu) + 11 Gly-tRNA(Gly) + 2 His-tRNA(His) + 12 Ile-tRNA(Ile) + 15 Leu-tRNA(Leu) + 23 Lys-tRNA(Lys) + 2 Met-tRNA(Met) + 12 Phe-tRNA(Phe) + 6 Pro-tRNA(Pro) + 14 Ser-tRNA(Ser) + 9 Thr-tRNA(Thr) + 2 Trp-tRNA(Trp) + 2 Tyr-tRNA(Tyr) + 6 Val-tRNA(Val) → 938 H+ + 938 phosphate + 469 ADP + 469 GDP + 19 tRNA(Ala) + 10 tRNA(Arg) + 12 tRNA(Asn) + 36 tRNA(Asp) + 13 tRNA(Gln) + 28 tRNA(Glu) + 11 tRNA(Gly) + 2 tRNA(His) + 12 tRNA(Ile) + 15 tRNA(Leu) + 23 tRNA(Lys) + 2 tRNA(Met) + 12 tRNA(Phe) + 6 tRNA(Pro) + 14 tRNA(Ser) + 9 tRNA(Thr) + 2 tRNA(Trp) + 2 tRNA(Tyr) + 6 tRNA(Val) + YGR167W_peptide in the cytoplasm. r_YGR167W_peptide_translation, no gene assigned.